Aliivibrio_sp_A31_bc75_testmultiplegenomes (TheMEMOLab/SalmonMicrobialGenomeAtlas_SMGA): Riboflavin metabolism
Organism: an organism or community that the file does not name
9 reactions and 8 genes.
The model file names no subsystems; reactions are grouped by the subsystem or pathway that their identifiers have in BiGG, VMH, KEGG or MetaCyc, so a group may be only a fragment of its pathway.

- 3 H2O + GTP → 3 H+ + Diphosphate + Formate + 2 5 Diamino 6 hydroxy 4 5 phosphoribosylamino pyrimidine in the cytosol. GTP 7 8 8 9 dihydrolase diphosphate forming (EC 3.5.4.25), encoded by Aliivibrio_sp._A31_bc75__testmultiplegenomes.RAST.CDS.668 or Aliivibrio_sp._A31_bc75__testmultiplegenomes.RAST.CDS.1171.
- H2O + H+ + 2 5 Diamino 6 hydroxy 4 5 phosphoribosylamino pyrimidine → Ammonium + 5-Amino-6-(5'-phosphoribosylamino)uracil in the cytosol. 2 5 Diamino 6 hydroxy 4 5 phosphoribosylamino pyrimidine 2 aminohydrolase (EC 3.5.4.26), encoded by Aliivibrio_sp._A31_bc75__testmultiplegenomes.RAST.CDS.1174 or Aliivibrio_sp._A31_bc75__testmultiplegenomes.RAST.CDS.1173.
- NADP+ + 5-Amino-6-(5'-phosphoribitylamino)uracil ⇌ H+ + NADPH + 5-Amino-6-(5'-phosphoribosylamino)uracil in the cytosol. 5 amino 6 5 phosphoribitylaminouracil NADP plus 1 oxidoreductase (EC 1.1.1.193), encoded by Aliivibrio_sp._A31_bc75__testmultiplegenomes.RAST.CDS.1174 or Aliivibrio_sp._A31_bc75__testmultiplegenomes.RAST.CDS.1173.
- D-Ribulose 5-phosphate → H+ + Formate + 3,4-dihydroxy-2-butanone 4-phosphate in the cytosol. D ribulose 5 phosphate formate lyase L 3 4 dihydroxybutan 2 one 4 phosphate forming (EC 4.1.99.12), encoded by Aliivibrio_sp._A31_bc75__testmultiplegenomes.RAST.CDS.1171.
- 4-(1-D-Ribitylamino)-5-aminouracil + 3,4-dihydroxy-2-butanone 4-phosphate → 2 H2O + H+ + Phosphate + 6,7-Dimethyl-8-(1-D-ribityl)lumazine in the cytosol. 5 amino 6 D ribitylaminouracil butanedionetransferase (EC 2.5.1.78), encoded by Aliivibrio_sp._A31_bc75__testmultiplegenomes.RAST.CDS.1170.
- H+ + 2 6,7-Dimethyl-8-(1-D-ribityl)lumazine → Riboflavin + 4-(1-D-Ribitylamino)-5-aminouracil in the cytosol. 6 7 Dimethyl 8 1 D ribityllumazine 6 7 dimethyl 8 1 D ribityllumazine 2 3 butanediyltransferase (EC 2.5.1.9), encoded by Aliivibrio_sp._A31_bc75__testmultiplegenomes.RAST.CDS.376 or Aliivibrio_sp._A31_bc75__testmultiplegenomes.RAST.CDS.1172.
- ATP + Riboflavin ⇌ H+ + ADP + FMN in the cytosol. ATP riboflavin 5 phosphotransferase (EC 2.7.1.26), encoded by Aliivibrio_sp._A31_bc75__testmultiplegenomes.RAST.CDS.1422.
- ATP + FMN → Diphosphate + FAD in the cytosol. ATP FMN adenylyltransferase (EC 2.7.7.2), encoded by Aliivibrio_sp._A31_bc75__testmultiplegenomes.RAST.CDS.1422.
- H2O + H+ + 2,5-diamino-6-ribitylamino-4(3H)-pyrimidinone 5'-phosphate → Ammonium + 5-Amino-6-(5'-phosphoribitylamino)uracil in the cytosol. 2 5 diamino 6 ribitylamino 43H pyrimidinone 5 phosphate deaminase (EC 3.5.4.-), encoded by Aliivibrio_sp._A31_bc75__testmultiplegenomes.RAST.CDS.1173 or Aliivibrio_sp._A31_bc75__testmultiplegenomes.RAST.CDS.1174.